Riboflavin metabolism in Leptospirillum ferrooxidans C2-3
Subsystem of KBase model GCF_000284315.1, a genome-scale metabolic model of Leptospirillum ferrooxidans C2-3. It holds 9 reactions and 5 genes.
The model file names no subsystems; reactions are grouped by the subsystem or pathway that their identifiers have in BiGG, VMH, KEGG or MetaCyc, so a group may be only a fragment of its pathway.

- D-Ribulose5-phosphate → Formate + H+ + 3-4-dihydroxy-2-butanone4-phosphate in the cytosol. D-ribulose 5-phosphate formate-lyase (L-3,4-dihydroxybutan-2-one 4-phosphate-forming) (EC 4.1.99.12), encoded by LFE_RS05860.
- 4--1-D-Ribitylamino-5-aminouracil + 3-4-dihydroxy-2-butanone4-phosphate ⇌ 2 H2O + Phosphate + H+ + 6-7-Dimethyl-8--1-D-ribityllumazine in the cytosol. 5-amino-6-(D-ribitylamino)uracil butanedionetransferase (EC 2.5.1.78), encoded by LFE_RS05865.
- H+ + 2 6-7-Dimethyl-8--1-D-ribityllumazine → Riboflavin + 4--1-D-Ribitylamino-5-aminouracil in the cytosol. 6,7-Dimethyl-8-(1-D-ribityl)lumazine:6,7-dimethyl-8-(1-D-ribityl)lumazine 2,3-butanediyltransferase (EC 2.5.1.9), encoded by LFE_RS05030.
- ATP + Riboflavin ⇌ ADP + FMN + H+ in the cytosol. ATP:riboflavin 5'-phosphotransferase (EC 2.7.1.26), encoded by LFE_RS03285.
- ATP + FMN → PPi + FAD in the cytosol. ATP:FMN adenylyltransferase (EC 2.7.7.2), encoded by LFE_RS03285.
- 3 H2O + GTP → PPi + Formate + 3 H+ + 2,5-Diamino-6-(5'-phosphoribosylamino)-4-pyrimidineone in the cytosol. GTP 7,8-8,9-dihydrolase (diphosphate-forming) (EC 3.5.4.25), encoded by LFE_RS05860.
- H2O + H+ + 2,5-Diamino-6-(5'-phosphoribosylamino)-4-pyrimidineone → NH3 + 5-Amino-6--5-phosphoribosylaminouracil in the cytosol. 2,5-Diamino-6-hydroxy-4-(5-phosphoribosylamino)-pyrimidine 2-aminohydrolase (EC 3.5.4.26), encoded by LFE_RS05025.
- NADP + 5-Amino-6--5-phosphoribitylaminouracil ⇌ NADPH + H+ + 5-Amino-6--5-phosphoribosylaminouracil in the cytosol. 5-amino-6-(5-phosphoribitylamino)uracil:NADP+ 1'-oxidoreductase (EC 1.1.1.193), encoded by LFE_RS05025.
- H2O + 5-Amino-6--5-phosphoribitylaminouracil → Phosphate + 4--1-D-Ribitylamino-5-aminouracil in the cytosol. pyrimidine phosphatase (EC 3.1.3.-, 3.1.3.104), no gene assigned.